Reactions with no subsystem in an organism or community that the file does not name (part 2 of 5)
Subsystem of SR_LR (itsamit/BovineGut), a genome-scale metabolic model of an organism or community that the file does not name. It holds 724 reactions and 411 genes.

- 5-methyl-hexanoyl-ACP + Malonyl-acyl-carrierprotein- -> 7-methyl-3-oxo-octanoyl-ACP + CO2 + ACP in the c0sr. 5-methyl-hexanoyl-ACP:malonyl-[acyl-carrier-protein] C-acyltransferase (decarboxylating) (EC 2.3.1.0), encoded by unknown gene and (fig|6666666.1104745.peg.1151).
- NADPH + H+ + 7-methyl-3-oxo-octanoyl-ACP -> NADP + 7-methyl-3-hydroxy-octanoyl-ACP in the c0sr. 7-methyl-3-oxo-octanoyl-ACP:NADP+ oxidoreductase (EC 1.1.1.0), encoded by unknown gene.
- 7-methyl-3-hydroxy-octanoyl-ACP -> 7-methyl-trans-oct-2-enoyl-ACP + H2O in the c0sr. 7-methyl-3-hydroxy-octanoyl-ACP hydro-lyase (EC 4.2.1.0), encoded by unknown gene.
- 7-methyl-trans-oct-2-enoyl-ACP + NADPH + H+ -> NADP + 7-methyl-octanoyl-ACP in the c0sr. 7-methyl-trans-oct-2-enoyl-ACP:NADP+ oxidoreductase (A-specific) (EC 1.3.1.0), encoded by unknown gene.
- 4-methyl-hexanoyl-ACP + Malonyl-acyl-carrierprotein- -> 6-methyl-3-oxo-octanoyl-ACP + CO2 + ACP in the c0sr. 4-methyl-hexanoyl-ACP:malonyl-[acyl-carrier-protein] C-acyltransferase (decarboxylating) (EC 2.3.1.0), encoded by unknown gene and (fig|6666666.1104745.peg.1151).
- H+ + 6-methyl-3-oxo-octanoyl-ACP + NADPH -> 6-methyl-3-hydroxy-octanoyl-ACP + NADP in the c0sr. 6-methyl-3-oxo-octanoyl-ACP:NADP+ oxidoreductase (EC 1.1.1.0), encoded by unknown gene.
- 6-methyl-3-hydroxy-octanoyl-ACP -> 6-methyl-trans-oct-2-enoyl-ACP + H2O in the c0sr. 6-methyl-3-hydroxy-octanoyl-ACP hydro-lyase (EC 4.2.1.0), encoded by unknown gene.
- 6-methyl-trans-oct-2-enoyl-ACP + NADH + H+ -> NAD + 6-methyl-octanoyl-ACP in the c0sr. 6-methyl-trans-oct-2-enoyl-ACP:NAD+ oxidoreductase (A-specific) (EC 1.3.1.0), encoded by unknown gene.
- hexadecanoyl-acp + Malonyl-acyl-carrierprotein- -> 3-Oxooctodecanoyl-ACP + CO2 + ACP in the c0sr. 3-Oxooctodecanoyl-ACP:malonyl-[acyl-carrier-protein] C-acyltransferase (decarboxylating) (EC 2.3.1.0), encoded by unknown gene and (fig|6666666.1104745.peg.1151).
- 8-methyl-nonanoyl-ACP + Malonyl-acyl-carrierprotein- -> 10-methyl-3-oxo-undecanoyl-ACP + CO2 + ACP in the c0sr. 8-methyl-nonanoyl-ACP:malonyl-[acyl-carrier-protein] C-acyltransferase (decarboxylating) (EC 2.3.1.0), encoded by (fig|6666666.1104745.peg.1151) and unknown gene.
- 10-methyl-undecanoyl-ACP + Malonyl-acyl-carrierprotein- -> 12-methyl-3-oxo-tridecanoyl-ACP + CO2 + ACP in the c0sr. 10-methyl-undecanoyl-ACP:malonyl-[acyl-carrier-protein] C-acyltransferase (decarboxylating) (EC 2.3.1.0), encoded by (fig|6666666.1104745.peg.1151) and unknown gene.
- H+ + NADPH + 5-methyl-3-oxo-hexanoyl-ACP -> 5-methyl-3-hydroxy-hexanoyl-ACP + NADP in the c0sr. 5-methyl-3-oxo-hexanoyl-ACP:NADP+ oxidoreductase (EC 1.1.1.0), encoded by unknown gene.
- 5-methyl-3-hydroxy-hexanoyl-ACP -> 5-methyl-trans-hex-2-enoyl-ACP + H2O in the c0sr. 5-methyl-3-hydroxy-hexanoyl-ACP hydro-lyase (EC 4.2.1.0), encoded by unknown gene.
- 5-methyl-trans-hex-2-enoyl-ACP + NADPH + H+ -> 5-methyl-hexanoyl-ACP + NADP in the c0sr. 5-methyl-trans-hex-2-enoyl-ACP:NADP+ oxidoreductase (A-specific) (EC 1.3.1.0), encoded by unknown gene.
- H+ + 4-methyl-3-oxo-hexanoyl-ACP + NADPH -> NADP + 4-methyl-3-hydroxy-hexanoyl-ACP in the c0sr. 4-methyl-3-oxo-hexanoyl-ACP:NADP+ oxidoreductase (EC 1.1.1.0), encoded by unknown gene.
- 4-methyl-3-hydroxy-hexanoyl-ACP -> 4-methyl-trans-hex-2-enoyl-ACP + H2O in the c0sr. 4-methyl-3-hydroxy-hexanoyl-ACP hydro-lyase (EC 4.2.1.0), encoded by unknown gene.
- 4-methyl-trans-hex-2-enoyl-ACP + H+ + NADPH -> 4-methyl-hexanoyl-ACP + NADP in the c0sr. 4-methyl-trans-hex-2-enoyl-ACP:NADP+ oxidoreductase (A-specific) (EC 1.3.1.0), encoded by unknown gene.
- 24 CDPglycerol + Diglucosyl-1,2 diisohexadecanoylglycerol <-> Isohexadecanoyllipoteichoic acid (n=24), linked, unsubstituted + 24 CMP + 24 H+ in the c0sr. isohexadecanoyl-lipoteichoic acid synthesis (n=24), linked, unsubstituted (EC 2.7.8.12), encoded by fig|6666666.1104745.peg.167.
- -> DNA replication in the c0sr. DNA replication, encoded by (fig|6666666.1104745.peg.421) and (fig|6666666.1104745.peg.1942) and (fig|6666666.1104745.peg.1949) and unknown gene and (fig|6666666.1104745.peg.1947) and (fig|6666666.1104745.peg.2370) and unknown gene and (fig|6666666.1104745.peg.1936) and (fig|6666666.1104745.peg.2456) and (fig|6666666.1104745.peg.208) and (fig|6666666.1104745.peg.2032) and unknown gene and (fig|6666666.1104745.peg.326 or fig|6666666.1104745.peg.2457 or fig|6666666.1104745.peg.2494) and (fig|6666666.1104745.peg.978) and (fig|6666666.1104745.peg.2935) and unknown gene and (fig|6666666.1104745.peg.420) and (fig|6666666.1104745.peg.1263) and unknown genes and (fig|6666666.1104745.peg.2423) and (fig|6666666.1104745.peg.836 or fig|6666666.1104745.peg.1097) and (fig|6666666.1104745.peg.1186).
- GTP + Sulfate + H2O + ATP <-> GDP + APS + Phosphate + PPi + H+ in the c0sr. Sulfate adenyltransferase, encoded by (fig|6666666.1104745.peg.1298) and (fig|6666666.1104745.peg.1297).
- FADH2 + Ubiquinone-8 -> FAD + H+ + Ubiquinol-8 in the c0sr. succinate dehyrdogenase, encoded by ((fig|6666666.1104745.peg.1199 or fig|6666666.1104745.peg.1577) and (fig|6666666.1104745.peg.1200 or fig|6666666.1104745.peg.1576)) or fig|6666666.1104745.peg.1578.
- 1,2-diisohexadecanoyl-sn-glycerol 3-phosphate + CTP <-> PPi + H+ + CDP-1,2-diisohexadecanoylglycerol in the c0sr. isohexadecanoyl-phosphatidate cytidylyltransferase (EC 2.7.7.41), encoded by fig|6666666.1104745.peg.1135.
- CDP-1,2-diisohexadecanoylglycerol + L-Serine -> Diisohexadecanoylphosphatidylserine + CMP + 2 H+ in the c0sr. isohexadecanoyl-CDPdiacylglycerol-serine O-phosphatidyltransferase (EC 2.7.8.8), encoded by fig|6666666.1104745.peg.2291.
- 2 H+ + Diisohexadecanoylphosphatidylserine <-> Diisohexadecanoylphosphatidylethanolamine + CO2 in the c0sr. isohexadecanoyl-phosphatidylserine decarboxylase (EC 4.1.1.65), encoded by fig|6666666.1104745.peg.2290.
- CMP-N-acetylneuraminate + GT1a <-> GQ1 + CMP + H+ in the c0sr. rxn03463 (EC 2.4.99.8), encoded by fig|6666666.1104745.peg.521.
- LACT + H2O <-> D-Glucose + Galactose in the c0sr. Lactose galactohydrolase (EC 3.2.1.108, 3.2.1.23), encoded by fig|6666666.1104745.peg.925 or fig|6666666.1104745.peg.144 or fig|6666666.1104745.peg.925 or fig|6666666.1104745.peg.144.
- D-Glucose <-> D-Fructose in the c0sr. D glucose aldose ketose isomerase (EC 5.3.1.5), encoded by fig|6666666.1104745.peg.2041.
- Maltose + Maltohexaose <-> Maltoheptaose + D-Glucose in the c0sr. Amylomaltase (maltohexaose) (EC 2.4.1.25), encoded by fig|6666666.1104745.peg.2622.
- GA1 + H2O <-> GA2 + Galactose in the c0sr. Gal beta1 3GalNAc beta1 4Gal beta1 4Glc beta1 1Cer galactohydrolase (EC 3.2.1.23), encoded by fig|6666666.1104745.peg.925 or fig|6666666.1104745.peg.144.
- Nucleoside phosphate + ATP <-> NDP + ADP in the c0sr. ATP:nucleoside-phosphate phosphotransferase (EC 2.7.4.4), encoded by fig|6666666.1104745.peg.632.
- Homocysteine + L-Serine <-> Cystathionine + H2O in the c0sr. L-Serine hydro-lyase (adding homocysteine) (EC 4.2.1.22), encoded by fig|6666666.1104745.peg.1330 or fig|6666666.1104745.peg.1330.
- Dihydrofolate + ATP + Formate <-> 10-Formyldihydrofolate + ADP + Phosphate in the c0sr. Formate:dihydrofolate ligase (ADP-forming) (EC 6.3.4.17), encoded by fig|6666666.1104745.peg.2429.
- 1,2-ditetradec-7-enoyl-sn-glycerol 3-phosphate + CTP <-> CDP-1,2-ditetradec-7-enoylglycerol + PPi + H+ in the c0sr. CDP-diacylglycerol synthetase (n-C14:1) (EC 2.7.7.41), encoded by fig|6666666.1104745.peg.1135.
- L-Serine + CDP-1,2-ditetradec-7-enoylglycerol -> CMP + 2 H+ + phosphatidylserine ditetradec-7-enoyl in the c0sr. Phosphatidylserine syntase (n-C14:1) (EC 2.7.8.8), encoded by fig|6666666.1104745.peg.2291.
- phosphatidylserine ditetradec-7-enoyl + 2 H+ <-> phosphatidylethanolamine ditetradec-7-enoyl + CO2 in the c0sr. Phosphatidylserine decarboxylase (n-C14:1) (EC 4.1.1.65), encoded by fig|6666666.1104745.peg.2290.
- H2S2O3 + O-Acetyl-L-serine + trdrd -> Acetate + Sulfite + H+ + L-Cysteine + trdox in the c0sr. O3 acetyl L serine thiosulfate 2 amino 2 carboxyethyltransferase reducing L cysteine forming (EC 2.5.1.47, 2.5.1.49), encoded by fig|6666666.1104745.peg.1294.
- 3,4-Dihydroxypyridine + O-Acetyl-L-serine <-> 3-(3,4-Dihydroxypyridin-1-yl)-L-alanine + Acetate + 2 H+ in the c0sr. O3-Acetyl-L-serine acetate-lyase (adding 3,4-dihydroxypyridin-1-yl) (EC 2.5.1.52), encoded by fig|6666666.1104745.peg.173.
- H2CO3 + Holo-[carboxylase] + ATP <-> Carboxybiotin-carboxyl-carrier protein + ADP + Phosphate + H+ in the c0sr. biotin-carboxyl-carrier-protein:carbon-dioxide ligase (ADP-forming) (EC 6.3.4.14), encoded by (fig|6666666.1104745.peg.1397) and unknown genes and (fig|6666666.1104745.peg.1161).
- 1-(4-Hydroxyphenyl)-2-(methylamino)ethanol <-> Methanamine + 4-Hydroxyphenylacetaldehyde in the c0sr. 1-(4-Hydroxyphenyl)-2-(methylamino)ethanol hydro-lyase (EC 4.2.1.88), encoded by fig|6666666.1104745.peg.2483.
- GD1a + CMP-N-acetylneuraminate <-> GT1b + CMP + H+ in the c0sr. rxn03185 (EC 2.4.99.8), encoded by fig|6666666.1104745.peg.521.
- (R)-Mandelate + NAD <-> Benzoylformate + NADH + H+ in the c0sr. rxn02687 (EC 1.1.1.379, 1.2.1.-), encoded by fig|6666666.1104745.peg.569.
- Riboflavin + NADH + 2 H+ <-> Reduced riboflavin + NAD in the c0sr. reduced riboflavin NAD plus oxidoreductase (EC 1.5.1.30, 1.5.1.41), encoded by fig|6666666.1104745.peg.1203.
- ALCTT + H+ -> ACTN + CO2 in the c0sr. 2-Acetolactate carboxy-lyase (EC 4.1.1.5), encoded by fig|6666666.1104745.peg.926.
- TTP + NAD <-> dTDP + NADP + H+ in the c0sr. NAD kinase (dTTP) (EC 2.7.1.23), encoded by fig|6666666.1104745.peg.518.
- gly-pro-L + H2O -> Glycine + L-Proline in the c0sr. methionyl aminopeptidase, encoded by fig|6666666.1104745.peg.1364 or fig|6666666.1104745.peg.2866.
- fa4 + ATP + CoA -> fa4coa + PPi + AMP in the c0sr. FACOAL150(anteiso) (EC 6.2.1.3), encoded by fig|6666666.1104745.peg.1851.
- 1,2-diisotetradecanoyl-sn-glycerol 3-phosphate + CTP <-> PPi + H+ + CDP-1,2-diisotetradecanoylglycerol in the c0sr. isotetradecanoyl-phosphatidate cytidylyltransferase (EC 2.7.7.41), encoded by fig|6666666.1104745.peg.1135.
- CDP-1,2-diisotetradecanoylglycerol + L-Serine -> Diisotetradecanoylphosphatidylserine + CMP + 2 H+ in the c0sr. isotetradecanoyl-CDPdiacylglycerol-serine O-phosphatidyltransferase (EC 2.7.8.8), encoded by fig|6666666.1104745.peg.2291.
- 2 H+ + Diisotetradecanoylphosphatidylserine <-> Diisotetradecanoylphosphatidylethanolamine + CO2 in the c0sr. isotetradecanoyl-phosphatidylserine decarboxylase (EC 4.1.1.65), encoded by fig|6666666.1104745.peg.2290.
- L-Lactate + Ubiquinone-8 -> Pyruvate + Ubiquinol-8 in the c0sr. lactate oxidation (EC 1.1.2.3), encoded by fig|6666666.1104745.peg.2504 or fig|6666666.1104745.peg.2141.
- Reducedferredoxin + CO2 + Acetyl-CoA + H+ <-> Oxidizedferredoxin + CoA + Pyruvate in the c0sr. pyruvate ferredoxin oxidoreductase (EC 1.2.7.1), encoded by fig|6666666.1104745.peg.1196.
- TPP + ALCTT <-> Pyruvate + 2-Hydroxyethyl-ThPP in the c0sr. 2-Acetolactate pyruvate-lyase (carboxylating) (EC 2.2.1.6), encoded by (fig|6666666.1104745.peg.2855 or fig|6666666.1104745.peg.2099) and (fig|6666666.1104745.peg.2850 or fig|6666666.1104745.peg.2098).
- 2-Oxobutyrate + 2-Hydroxyethyl-ThPP <-> 2-Aceto-2-hydroxybutanoate + TPP in the c0sr. (S)-2-Aceto-2-hydroxybutanoate pyruvate-lyase (carboxylating) (EC 2.2.1.6), encoded by (fig|6666666.1104745.peg.2850 or fig|6666666.1104745.peg.2098) and (fig|6666666.1104745.peg.2099 or fig|6666666.1104745.peg.2855).
- Biuret + H2O + H+ <-> Urea + CO2 + NH3 in the c0sr. Biuret amidohydrolase (EC 3.5.1.84), encoded by fig|6666666.1104745.peg.2442 or fig|6666666.1104745.peg.1911.
- D-Ribose <-> D-Ribulose in the c0sr. D ribose aldose ketose isomerase (EC 5.3.1.20), encoded by fig|6666666.1104745.peg.2558 or fig|6666666.1104745.peg.810 or fig|6666666.1104745.peg.2341.
- Diglucosyl-1,2 diisoheptadecanoylglycerol + 24 CDPglycerol <-> Isoheptadecanoyllipoteichoic acid (n=24), linked, unsubstituted + 24 CMP + 24 H+ in the c0sr. isoheptadecanoyl-lipoteichoic acid synthesis (n=24), linked, unsubstituted (EC 2.7.8.12), encoded by fig|6666666.1104745.peg.167.
- Diglucosyl-1,2 distearoylglycerol + 24 CDPglycerol <-> Stearoyllipoteichoic acid (n=24), linked, unsubstituted + 24 CMP + 24 H+ in the c0sr. stearoyl-lipoteichoic acid synthesis (n=24), linked, unsubstituted (EC 2.7.8.12), encoded by fig|6666666.1104745.peg.167.
- dATP + H+ + GMP <-> dADP + GDP in the c0sr. guanylate kinase (GMP:dATP), encoded by fig|6666666.1104745.peg.632.
- 5beta-Cholestane-3alpha,7alpha,26-triol + NAD <-> 3alpha,7alpha-Dihydroxy-5beta-cholestan-26-al + NADH + H+ in the c0sr. rxn03282 (EC 1.1.1.1), encoded by fig|6666666.1104745.peg.243.
- -> RNA transcription in the c0sr. RNA transcription, encoded by (fig|6666666.1104745.peg.1354) and (fig|6666666.1104745.peg.1952) and (fig|6666666.1104745.peg.404) and (fig|6666666.1104745.peg.1353) and unknown gene and (fig|6666666.1104745.peg.1020) and (fig|6666666.1104745.peg.1152) and unknown genes and (fig|6666666.1104745.peg.1666).
- 1,2-didodecanoyl-sn-glycerol 3-phosphate + CTP <-> CDP-1,2-didodecanoylglycerol + PPi + H+ in the c0sr. CDP-diacylglycerol synthetase (n-C12:0) (EC 2.7.7.41), encoded by fig|6666666.1104745.peg.1135.
- L-Serine + CDP-1,2-didodecanoylglycerol -> CMP + 2 H+ + phosphatidylserine didodecanoyl in the c0sr. Phosphatidylserine syntase (n-C12:0) (EC 2.7.8.8), encoded by fig|6666666.1104745.peg.2291.
- phosphatidylserine didodecanoyl + 2 H+ <-> phosphatidylethanolamine didodecanoyl + CO2 in the c0sr. Phosphatidylserine decarboxylase (n-C12:0) (EC 4.1.1.65), encoded by fig|6666666.1104745.peg.2290.
- Ala-Leu + H2O -> L-Leucine + L-Alanine in the c0sr. aminopeptidase (EC 3.4.13.18), encoded by fig|6666666.1104745.peg.1364 or fig|6666666.1104745.peg.2866.
- Diglucosyl-1,2 diisotetradecanoylglycerol + 24 CDPglycerol <-> Isotetradecanoyllipoteichoic acid (n=24), linked, unsubstituted + 24 CMP + 24 H+ in the c0sr. isotetradecanoyl-lipoteichoic acid synthesis (n=24), linked, unsubstituted (EC 2.7.8.12), encoded by fig|6666666.1104745.peg.167.
- Secondary alcohol + NAD <-> Ketone + NADH + H+ in the c0sr. Secondary_alcohol:NAD+ oxidoreductase (EC 1.1.1.1), encoded by fig|6666666.1104745.peg.243.
- fa12 + ATP + CoA -> fa12coa + PPi + AMP in the c0sr. FACOAL170(anteiso) (EC 6.2.1.3), encoded by fig|6666666.1104745.peg.1851.
- -> Protein biosynthesis in the c0sr. Protein biosynthesis, encoded by (fig|6666666.1104745.peg.2419) and (fig|6666666.1104745.peg.1649) and (fig|6666666.1104745.peg.1007) and (fig|6666666.1104745.peg.2665) and (fig|6666666.1104745.peg.1656) and (fig|6666666.1104745.peg.1635) and (fig|6666666.1104745.peg.1894) and (fig|6666666.1104745.peg.1664) and (fig|6666666.1104745.peg.2446) and (fig|6666666.1104745.peg.1646) and (fig|6666666.1104745.peg.1096) and (fig|6666666.1104745.peg.1640) and (fig|6666666.1104745.peg.1641) and (fig|6666666.1104745.peg.1648) and (fig|6666666.1104745.peg.1652) and unknown gene and (fig|6666666.1104745.peg.2691 or fig|6666666.1104745.peg.1143) and (fig|6666666.1104745.peg.1655) and (fig|6666666.1104745.peg.1634) and (fig|6666666.1104745.peg.1523) and (fig|6666666.1104745.peg.1403) and (fig|6666666.1104745.peg.619) and (fig|6666666.1104745.peg.1638) and (fig|6666666.1104745.peg.1180) and (fig|6666666.1104745.peg.1773) and (fig|6666666.1104745.peg.2022) and (fig|6666666.1104745.peg.43) and (fig|6666666.1104745.peg.2441) and (fig|6666666.1104745.peg.1474) and (fig|6666666.1104745.peg.1662) and (fig|6666666.1104745.peg.416) and (fig|6666666.1104745.peg.1016) and (fig|6666666.1104745.peg.1658) and (fig|6666666.1104745.peg.83) and (fig|6666666.1104745.peg.1361) and (fig|6666666.1104745.peg.983) and (fig|6666666.1104745.peg.1724) and (fig|6666666.1104745.peg.997) and (fig|6666666.1104745.peg.1208) and unknown gene and (fig|6666666.1104745.peg.1951) and (fig|6666666.1104745.peg.996) and (fig|6666666.1104745.peg.2286) and (fig|6666666.1104745.peg.1643) and (fig|6666666.1104745.peg.1473) and (fig|6666666.1104745.peg.1665) and (fig|6666666.1104745.peg.1650) and (fig|6666666.1104745.peg.1644) and (fig|6666666.1104745.peg.2418) and (fig|6666666.1104745.peg.1647) and unknown gene and (fig|6666666.1104745.peg.1091) and (fig|6666666.1104745.peg.2529) and (fig|6666666.1104745.peg.1645) and (fig|6666666.1104745.peg.1657) and (fig|6666666.1104745.peg.596) and (fig|6666666.1104745.peg.1192) and (fig|6666666.1104745.peg.1008) and (fig|6666666.1104745.peg.1639) and (fig|6666666.1104745.peg.1356) and (fig|6666666.1104745.peg.639) and (fig|6666666.1104745.peg.2906) and (fig|6666666.1104745.peg.1642) and (fig|6666666.1104745.peg.2287) and (fig|6666666.1104745.peg.1210) and (fig|6666666.1104745.peg.1651) and (fig|6666666.1104745.peg.1399) and (fig|6666666.1104745.peg.1653) and (fig|6666666.1104745.peg.1098) and (fig|6666666.1104745.peg.904) and (fig|6666666.1104745.peg.1654) and (fig|6666666.1104745.peg.1667) and (fig|6666666.1104745.peg.1357) and (fig|6666666.1104745.peg.1663) and (fig|6666666.1104745.peg.2420) and (fig|6666666.1104745.peg.1723) and (fig|6666666.1104745.peg.715).
- NAD + D-mannitol-1-phosphate <-> NADH + H+ + D-fructose-6-phosphate in the c0sr. D-Mannitol-1-phosphate:NAD+ 5-oxidoreductase (EC 1.1.1.17), encoded by fig|6666666.1104745.peg.1477 or fig|6666666.1104745.peg.1477.
- ADP + D-fructose-6-phosphate <-> AMP + 2 H+ + D-fructose-1,6-bisphosphate in the c0sr. ADP:D-fructose-6-phosphate 1-phosphotransferase (EC 2.7.1.146), encoded by fig|6666666.1104745.peg.857 or fig|6666666.1104745.peg.818 or fig|6666666.1104745.peg.2093.
- D-mannose-6-phosphate <-> D-fructose-6-phosphate in the c0sr. D mannose 6 phosphate aldose ketose isomerase (EC 5.3.1.8), encoded by fig|6666666.1104745.peg.1529 or fig|6666666.1104745.peg.389 or fig|6666666.1104745.peg.336.
- D-glucose-6-phosphate <-> D-fructose-6-phosphate in the c0sr. D glucose 6 phosphate aldose ketose isomerase (EC 5.3.1.9), encoded by fig|6666666.1104745.peg.2041.
- D-Fructose 2,6-bisphosphate + H2O <-> Phosphate + 2 H+ + D-fructose-6-phosphate in the c0sr. beta D fructose 2 6 bisphosphate 2 phosphohydrolase (EC 3.1.3.46), encoded by fig|6666666.1104745.peg.1240.
- 1,2-dihexadec-9-enoyl-sn-glycerol 3-phosphate + CTP <-> PPi + H+ + CDP-1,2-dihexadec-9-enoylglycerol in the c0sr. CDP-diacylglycerol synthetase (n-C16:1) (EC 2.7.7.41), encoded by fig|6666666.1104745.peg.1135.
- CDP-1,2-dihexadec-9-enoylglycerol + L-Serine -> phosphatidylserine dihexadec-9-enoyl + CMP + 2 H+ in the c0sr. Phosphatidylserine syntase (n-C16:1) (EC 2.7.8.8), encoded by fig|6666666.1104745.peg.2291.
- 2 H+ + phosphatidylserine dihexadec-9-enoyl <-> phosphatidylethanolamine dihexadec-9enoyl + CO2 in the c0sr. Phosphatidylserine decarboxylase (n-C16:1) (EC 4.1.1.65), encoded by fig|6666666.1104745.peg.2290.
- 1,2-dianteisopentadecanoyl-sn-glycerol 3-phosphate + CTP <-> PPi + H+ + CDP-1,2-dianteisopentadecanoylglycerol in the c0sr. anteisopentadecanoyl-phosphatidate cytidylyltransferase (EC 2.7.7.41), encoded by fig|6666666.1104745.peg.1135.
- CDP-1,2-dianteisopentadecanoylglycerol + L-Serine -> Dianteisopentadecanoylphosphatidylserine + CMP + 2 H+ in the c0sr. anteisopentadecanoyl-CDPdiacylglycerol-serine O-phosphatidyltransferase (EC 2.7.8.8), encoded by fig|6666666.1104745.peg.2291.
- 2 H+ + Dianteisopentadecanoylphosphatidylserine <-> Dianteisopentadecanoylphosphatidylethanolamine + CO2 in the c0sr. anteisopentadecanoyl-phosphatidylserine decarboxylase (EC 4.1.1.65), encoded by fig|6666666.1104745.peg.2290.
- Sepiapterin + H2O + H+ <-> Xanthopterin-B2 + NH3 in the c0sr. Sepiapterin aminohydrolase (EC 3.5.4.24), encoded by fig|6666666.1104745.peg.2535.
- hexadecenoate + ATP + CoA -> Hexadecenoyl-CoA + PPi + AMP in the c0sr. fatty-acid--CoA ligase (hexadecenoate), peroxisomal, encoded by fig|6666666.1104745.peg.1851.
- UDP-glucosamine <-> UDP-galactosamine in the c0sr. UDPglucosamine 4-epimerase (EC 5.1.3.16), encoded by fig|6666666.1104745.peg.89 or fig|6666666.1104745.peg.1722 or fig|6666666.1104745.peg.920 or fig|6666666.1104745.peg.1264 or fig|6666666.1104745.peg.1821 or fig|6666666.1104745.peg.185.
- H2O + Arbutin-6P <-> D-glucose-6-phosphate + Quinol in the c0sr. Arbutin 6-phosphate glucohydrolase (EC 3.2.1.86), encoded by fig|6666666.1104745.peg.2226 or fig|6666666.1104745.peg.2295.
- H2O + Salicin-6P -> D-glucose-6-phosphate + Saligenin in the c0sr. 6 phospho beta glucosidase, encoded by fig|6666666.1104745.peg.2295 or fig|6666666.1104745.peg.2226.
- Phycite + ATP <-> D-Erythritol 4-phosphate + ADP in the c0sr. ATP:erythritol 4-phosphotransferase (EC 2.7.1.27), encoded by fig|6666666.1104745.peg.2674 or fig|6666666.1104745.peg.2679.
- 5-Hydroxyisourate + H2O -> CO2 + H+ + (R)-Allantoin in the c0sr. rxn04132, encoded by unknown gene.
- Depurinated DNA + dATP <-> Deoxyribose triphosphate + DNA adenine in the c0sr. dATP:depurinated-DNA purinetransferase (EC 2.6.99.1), encoded by fig|6666666.1104745.peg.1113.
- dGTP + Depurinated DNA <-> DNA containing guanine + Deoxyribose triphosphate in the c0sr. dGTP:depurinated-DNA purine transferase (EC 2.6.99.1), encoded by fig|6666666.1104745.peg.1113.
- Diglucosyl-1,2 dianteisopentadecanoylglycerol + 24 CDPglycerol <-> Anteisopentadecanoyllipoteichoic acid (n=24), linked, unsubstituted + 24 CMP + 24 H+ in the c0sr. anteisopentadecanoyl-lipoteichoic acid synthesis (n=24), linked, unsubstituted (EC 2.7.8.12), encoded by fig|6666666.1104745.peg.167.
- Diglucosyl-1,2 dianteisoheptadecanoylglycerol + 24 CDPglycerol <-> Anteisoheptadecanoyllipoteichoic acid (n=24), linked, unsubstituted + 24 CMP + 24 H+ in the c0sr. anteisoheptadecanoyl-lipoteichoic acid synthesis (n=24), linked, unsubstituted (EC 2.7.8.12), encoded by fig|6666666.1104745.peg.167.
- Selenohomocysteine + L-Serine <-> Selenocystathionine + H2O in the c0sr. L-Serine hydro-lyase (adding homocysteine) (EC 4.2.1.22), encoded by fig|6666666.1104745.peg.1330.
- fa1 + ATP + CoA -> PPi + AMP + fa1coa in the c0sr. FACOAL140(ISO) (EC 6.2.1.3), encoded by fig|6666666.1104745.peg.1851.
- 1,2-dioctadec-11-enoyl-sn-glycerol 3-phosphate + CTP <-> CDP-1,2-dioctadec-11-enoylglycerol + PPi + H+ in the c0sr. CDP-diacylglycerol synthetase (n-C18:1) (EC 2.7.7.41), encoded by fig|6666666.1104745.peg.1135.
- L-Serine + CDP-1,2-dioctadec-11-enoylglycerol -> phosphatidylserine dioctadec-11-enoyl + CMP + 2 H+ in the c0sr. Phosphatidylserine syntase (n-C18:1) (EC 2.7.8.8), encoded by fig|6666666.1104745.peg.2291.
- 2 H+ + phosphatidylserine dioctadec-11-enoyl <-> phosphatidylethanolamine dioctadec-11-enoyl + CO2 in the c0sr. Phosphatidylserine decarboxylase (n-C18:1) (EC 4.1.1.65), encoded by fig|6666666.1104745.peg.2290.
- GM2 + CMP-N-acetylneuraminate <-> GD2 + CMP + H+ in the c0sr. rxn06750 (EC 2.4.99.8), encoded by fig|6666666.1104745.peg.521.
- 1,2-dihexadecanoyl-sn-glycerol 3-phosphate + CTP <-> CDP-1,2-dihexadecanoylglycerol + PPi + H+ in the c0sr. CDP-diacylglycerol synthetase (n-C16:0) (EC 2.7.7.41), encoded by fig|6666666.1104745.peg.1135.
- L-Serine + CDP-1,2-dihexadecanoylglycerol -> CMP + 2 H+ + phosphatidylserine dihexadecanoyl in the c0sr. Phosphatidylserine syntase (n-C16:0) (EC 2.7.8.8), encoded by fig|6666666.1104745.peg.2291.
- phosphatidylserine dihexadecanoyl + 2 H+ <-> phosphatidylethanolamine dihexadecanoyl + CO2 in the c0sr. Phosphatidylserine decarboxylase (n-C16:0) (EC 4.1.1.65), encoded by fig|6666666.1104745.peg.2290.
- Isopentenyldiphosphate + pendp -> PPi + H+ + all-trans-Hexaprenyl diphosphate in the c0sr. PPTT (EC 2.5.1.-, 2.5.1.33), encoded by fig|6666666.1104745.peg.30 or fig|6666666.1104745.peg.2654.
- all-trans-Hexaprenyl diphosphate + Isopentenyldiphosphate <-> all-trans-Heptaprenyl diphosphate + PPi + H+ in the c0sr. trans-hexaprenyltranstransferase (EC 2.5.1.-, 2.5.1.30), encoded by (fig|6666666.1104745.peg.30) and (fig|6666666.1104745.peg.2654).
- all-trans-Heptaprenyl diphosphate + Isopentenyldiphosphate <-> Farnesylfarnesylgeraniol + PPi + H+ in the c0sr. rxn12008 (EC 2.5.1.-), encoded by unknown gene.
- CO2 + 2dmmq7 + H+ + NADH + PPi <-> 1-4-Dihydroxy-2-naphthoate + NAD + all-trans-Heptaprenyl diphosphate in the c0sr. 1 4 dihydroxy 2 naphthoate octaprenyltransferase, encoded by unknown gene.
- Protein serine <-> [Protein]-D-serine in the c0sr. [Protein]-L-serine epimerase (EC 5.1.1.16), encoded by fig|6666666.1104745.peg.1587.
- fa11 + ATP + CoA -> PPi + AMP + fa11coa in the c0sr. FACOAL170(ISO) (EC 6.2.1.3), encoded by fig|6666666.1104745.peg.1851.
- ATP + DPG <-> cDPG + ADP + Phosphate + H+ in the c0sr. cyclic 2,3-diphosphoglycerate synthase (EC 4.6.1.-), encoded by fig|6666666.1104745.peg.716.
- Diglucosyl-1,2 diisopentadecanoylglycerol + 24 CDPglycerol <-> Isopentadecanoyllipoteichoic acid (n=24), linked, unsubstituted + 24 CMP + 24 H+ in the c0sr. isopentadecanoyl-lipoteichoic acid synthesis (n=24), linked, unsubstituted (EC 2.7.8.12), encoded by fig|6666666.1104745.peg.167.
- alpha-N-Acetylneuraminyl-2,3-beta-D-galactosyl-R + CMP-N-acetylneuraminate <-> alpha-N-Acetylneuraminyl-2,8-alpha-N-acetylneuraminyl-2,3-beta-D- galactosyl-R + CMP + H+ in the c0sr. CMP N acetylneuraminate alpha N acetylneuraminyl 2 3 beta D galactoside alpha 2 8 N acetylneuraminyltransferase (EC 2.4.99.8), encoded by fig|6666666.1104745.peg.521.
- S-Methyl-3-phospho-1-thio-D-glycerate + H2O <-> S-Methyl-1-thio-D-glycerate + Phosphate + H+ in the c0sr. S-Methyl-3-phospho-1-thio-D-glycerate phosphohydrolase (EC 3.1.3.14), encoded by fig|6666666.1104745.peg.2417.
- 3-Lysolecithin <-> 2-Lysolecithin in the c0sr. Lysolecithin 2,3-acylmutase (EC 5.4.1.1), encoded by fig|6666666.1104745.peg.910.
- fa3 + ATP + CoA -> PPi + AMP + fa3coa in the c0sr. FACOAL150(ISO) (EC 6.2.1.3), encoded by fig|6666666.1104745.peg.1851.
- 1,2-diisopentadecanoyl-sn-glycerol 3-phosphate + CTP <-> PPi + H+ + CDP-1,2-diisopentadecanoylglycerol in the c0sr. isopentadecanoyl-phosphatidate cytidylyltransferase (EC 2.7.7.41), encoded by fig|6666666.1104745.peg.1135.
- CDP-1,2-diisopentadecanoylglycerol + L-Serine -> CMP + 2 H+ + Diisopentadecanoylphosphatidylserine in the c0sr. isopentadecanoyl-CDPdiacylglycerol-serine O-phosphatidyltransferase (EC 2.7.8.8), encoded by fig|6666666.1104745.peg.2291.
- Diisopentadecanoylphosphatidylserine + 2 H+ <-> Diisopentadecanoylphosphatidylethanolamine + CO2 in the c0sr. isopentadecanoyl-phosphatidylserine decarboxylase (EC 4.1.1.65), encoded by fig|6666666.1104745.peg.2290.
- D-Galactosyl-1,4-beta-D-glucosyl-R + UDP-galactose <-> D-Galactosyl-1,3-beta-D-galactosyl-1,4-beta-D-glucosyl-R + UDP in the c0sr. UDPgalactose D galactosyl 1 4 beta D glucosyl R beta 1 3 galactosyltransferase (EC 2.4.1.179), encoded by fig|6666666.1104745.peg.2174.
- cellobiose 6-phoshate + H2O -> D-Glucose + D-glucose-6-phosphate in the c0sr. 6 phospho beta D glucosyl 1 4 D glucose 6 phosphoglucohydrolase (EC 3.2.1.86), encoded by fig|6666666.1104745.peg.2295 or fig|6666666.1104745.peg.2226 or fig|6666666.1104745.peg.2295 or fig|6666666.1104745.peg.2226.
- Diglucosyl-1,2 dimyristoylglycerol + 24 CDPglycerol <-> Myristoyllipoteichoic acid (n=24), linked, unsubstituted + 24 CMP + 24 H+ in the c0sr. myristoyl-lipoteichoic acid synthesis (n=24), linked, unsubstituted (EC 2.7.8.12), encoded by fig|6666666.1104745.peg.167.
- 45 CDPglycerol + N-Acetyl-beta-D-mannosaminyl-1,4-N-acetyl-D- glucosaminyldiphosphoundecaprenol <-> Prenol-45n teichoic acid + 45 CMP + 45 H+ in the c0sr. CDP-glycerol:poly(glycerophosphate) glycerophosphotransferase (EC 2.7.8.12), encoded by unknown gene and (fig|6666666.1104745.peg.167).
- AMP + Triphosphate <-> ADP + PPi in the c0sr. adenylate kinase (Inorganic triphosphate), encoded by fig|6666666.1104745.peg.1660.
- H2O + 5-Hydroxyisourate -> Allantoin + CO2 + H+ in the c0sr. rxn04133, encoded by unknown gene.
- Diglucosyl-1,2 dipalmitoylglycerol + 24 CDPglycerol <-> Palmitoyllipoteichoic acid (n=24), linked, unsubstituted + 24 CMP + 24 H+ in the c0sr. palmitoyl-lipoteichoic acid synthesis (n=24), linked, unsubstituted (EC 2.7.8.12), encoded by fig|6666666.1104745.peg.167.
- Acetamide + H2O -> NH3 + Acetate in the c0sr. Acetamide amidohydrolase (EC 3.5.1.4), encoded by fig|6666666.1104745.peg.2684.
- H2O2 + trdrd -> 2 H2O + trdox in the c0sr. hydrogen peroxide reductase (thioredoxin) (EC 1.11.1.-), encoded by fig|6666666.1104745.peg.890.
- NADH + FAD + 2 H+ <-> NAD + FADH2 in the c0sr. FADH2 NAD plus oxidoreductase (EC 1.5.1.37), encoded by fig|6666666.1104745.peg.692.
- GM1 + CMP-N-acetylneuraminate <-> GD1b + CMP + H+ in the c0sr. rxn06759 (EC 2.4.99.8), encoded by fig|6666666.1104745.peg.521.
- 1,2-ditetradecanoyl-sn-glycerol 3-phosphate + CTP <-> PPi + H+ + CDP-1,2-ditetradecanoylglycerol in the c0sr. CDP-diacylglycerol synthetase (n-C14:0) (EC 2.7.7.41), encoded by fig|6666666.1104745.peg.1135.
- CDP-1,2-ditetradecanoylglycerol + L-Serine -> phosphatidylserine ditetradecanoyl + CMP + 2 H+ in the c0sr. Phosphatidylserine syntase (n-C14:0) (EC 2.7.8.8), encoded by fig|6666666.1104745.peg.2291.
- 2 H+ + phosphatidylserine ditetradecanoyl <-> phosphatidylethanolamine ditetradecanoyl + CO2 in the c0sr. Phosphatidylserine decarboxylase (n-C14:0) (EC 4.1.1.65), encoded by fig|6666666.1104745.peg.2290.
- octadecenoate + ATP + CoA -> Octadecenoyl-CoA + PPi + AMP in the c0sr. fatty-acid--CoA ligase (octadecenoate), encoded by fig|6666666.1104745.peg.1851.
- 2-Dehydropantoate <-> Formaldehyde + 3-Methyl-2-oxobutanoate in the c0sr. 2 dehydropantoate formaldehyde lyase 3 methyl 2 oxobutanoate forming (EC 2.1.2.11, 4.1.2.12), encoded by fig|6666666.1104745.peg.1963 or fig|6666666.1104745.peg.1618.
- Formaldehyde + Mycothiol + NAD <-> S-Formylmycothiol + NADH + H+ in the c0sr. formaldehyde:NAD+ oxidoreductase (mycothiol-formylating) (EC 1.2.1.-, 1.2.1.66), encoded by fig|6666666.1104745.peg.569.
- NAD + 4-(Phosphonooxy)-threonine <-> NADH + CO2 + 3-Amino-2-oxopropyl phosphate in the c0sr. 4-(phosphonooxy)threonine:NAD oxidoreductase (EC 1.1.1.262), encoded by fig|6666666.1104745.peg.246.
- Adenosine 3-5-bisphosphate + H2O -> AMP + Phosphate in the c0sr. Adenosine 3 5 bisphosphate 3 phosphohydrolase (EC 3.1.3.7), encoded by unknown gene.
- NADH + H+ + 2-C-methyl-D-erythritol2-4-cyclodiphosphate -> H2O + NAD + 1-Hydroxy-2-methyl-2-butenyl 4-diphosphate in the c0sr. 2C methyl D erythritol 2 4 cyclodiphosphate dehydratase, encoded by unknown gene.
- 2-Octaprenyl-6-methoxyphenol + O2 -> 2-Octaprenyl-6-methoxy-1,4-benzoquinone + H2O in the c0sr. 2-octaprenyl-6-methoxyphenol hydroxylase, encoded by unknown gene.
- 2 2-Octaprenylphenol + O2 -> 2 2-Octaprenyl-6-hydroxyphenol in the c0sr. 2-octaprenylphenol hydroxylase, encoded by unknown gene.